Exchange and demand reactions in an organism or community that the file does not name
Subsystem of iCTH669 (maranasgroup/iCTH669), a genome-scale metabolic model of an organism or community that the file does not name. It holds 79 reactions.

Boundary reactions, cytosol, leaves the system: biomass pseudometabolite.
Boundary reactions, extracellular space, leaves the system: S Adenosyl 4 methylthio 2 oxobutanoate c; D Methionine e; Adenine_e; Cytidine_e; Uridine_e; Putrescine_e; Guanosine_e; Thymidine_e; Spermidine_e; adenosylcobalamine aka vitain b12 aka coenzyme b12 aka Cobamamide; Ribose_e; CO2_e; Urea_e; H2S_e; L Alanine e; L Arginine e; L Asparagine e; L Aspartate e; L Cysteine e; L Glutamate e; L Glutamine e; Glycine_e; L Histidine e; L Isoleucine e; L Leucine e; L Lysine e; L Methionine e; L Phenylalanine e; L Proline e; L Serine e; L Threonine e; L Tryptophan e; L Tyrosine e; L Valine e; Acetate_e; Formate_e; L Lactate e; H2_e; Pyruvate_e; Succinate_e; L Malate e; S S 2 3 Butanediol e; BDOH_e; 5 Oxoproline e; Isobutyl alcohol e; Fumarate_e; Xylitol_e; Ethanol_e; 1-propanol; 2 methyl 1 butanol e; Glucose equivalents; L Fucose c; D Glucose c; Sorbitol_c; D Fructose c; Citrate_c; Thiamin_e; R-pantothenate; Niacin_e; Riboflavin_e.
Boundary reactions, extracellular space, enters the system: CELB_e.
Boundary reactions, extracellular space, both ways: H plus e; NH3_e; H2O_e; Ca2 plus e; Mg_e; K plus e; Sulfate_e; Phosphate_e; iron ion (3+ charge); Na plus e.
Boundary reactions, extracellular space, closed by default: Glucose 1 phosphate e; Cellotriose_e; Cellotetraose_e; Cellopentaose_e; Cellohexaose_e.
Boundary reactions, cytosol, closed by default: H2O_c; H2O_c.